# De Novo Triacylglycerol Biosynthesis TG(a-25:0/a-25:0/a-15:0) (SMP0110851, PW111894)

Organism: Bos taurus
Category: Metabolic

## Summary
A triglyceride (TG, triacylglycerol, TAG, or triacylglyceride) is an ester derived from glycerol and three fatty acids. Triglycerides are the main constituents of body fat in humans and other animals, as well as vegetable fat. They are also present in the blood to enable the bidirectional transference of adipose fat and blood glucose from the liver, and are a major component of human skin oils (Wikipedia). De novo biosynthesis of triglycerides is also known as the phosphatidic acid pathway, and it is mainly associated with the liver and adipose tissue. All membrane-localized enzymes are coloured dark green in the image. First, dihydroxyacetone phosphate (or glycerone phosphate) from glycolysis is used by the cytosolic enzyme glycerol-3-phosphate dehydrogenase [NAD(+)] to synthesize sn-glycerol 3-phosphate. Second, the mitochondrial outer membrane enzyme glycerol-3-phosphate acyltransferase esterifies an acyl-group to the sn-1 position of sn-glycerol 3-phosphate to form 1-acyl-sn-glycerol 3-phosphate (lysophosphatidic acid or LPA). The next three steps are localized to the endoplasmic reticulum membrane. The enzyme 1-acyl-sn-glycerol-3-phosphate acyltransferase converts LPA into phosphatidic acid (1,2-diacyl-sn-glycerol 3-phosphate) by esterifying an acyl-group to the sn-2 position of the glycerol backbone. Next, magnesium-dependent phosphatidate phosphatase catalyzes the conversion of phosphatidic acid into diacylglycerol. Last, the enzyme diacylglycerol O-acyltransferase synthesizes triacylglycerol from diacylglycerol and a fatty acyl-CoA.

## Steps
1. NADH + Dihydroxyacetone phosphate + Hydrogen Ion => NAD + Glycerol 3-phosphate; catalysed by Glycerol-3-phosphate dehydrogenase [NAD(+)], cytoplasmic (GPD1)
2. Anteisopentacosanoyl-CoA + Glycerol 3-phosphate => Coenzyme A + LPA(a-25:0/0:0); catalysed by Dihydroxyacetone phosphate acyltransferase (GNPAT)
3. Transport: LPA(a-25:0/0:0) [Mitochondrial Outer Membrane] => LPA(a-25:0/0:0) [Endoplasmic Reticulum Membrane]
4. LPA(a-25:0/0:0) + Anteisopentacosanoyl-CoA => Coenzyme A + PA(a-25:0/a-25:0); catalysed by 1-acyl-sn-glycerol-3-phosphate acyltransferase alpha (AGPAT1)
5. Water + PA(a-25:0/a-25:0) => DG(a-25:0/a-25:0/0:0) + Phosphate; catalysed by Lipin 1 (LPIN1)
6. DG(a-25:0/a-25:0/0:0) + Anteisopentadecanoyl-CoA => Coenzyme A + TG(a-25:0/a-25:0/a-15:0); catalysed by Diacylglycerol O-acyltransferase 1 (DGAT1)

## Linked pathways
Glycolysis via Dihydroxyacetone phosphate

## Proteins
Glycerol-3-phosphate dehydrogenase [NAD(+)], cytoplasmic (GPD1, Q5EA88); Dihydroxyacetone phosphate acyltransferase (GNPAT, A4IF87); Lipin 1 (LPIN1, E1BPE8); Diacylglycerol O-acyltransferase 1 (DGAT1, Q8MK44); 1-acyl-sn-glycerol-3-phosphate acyltransferase alpha (AGPAT1, Q95JH2)

## Metabolites
Anteisopentacosanoyl-CoA; Anteisopentadecanoyl-CoA; Coenzyme A; DG(a-25:0/a-25:0/0:0); Dihydroxyacetone phosphate; Glycerol 3-phosphate; Hydrogen Ion; LPA(a-25:0/0:0); NAD; NADH; PA(a-25:0/a-25:0); Phosphate; TG(a-25:0/a-25:0/a-15:0); Water